Xylose Metabolism in Saccharomyces cerevisiae S288C
Subsystem of clustergrams (jdtibochab/sensitivityAnalysis), a genome-scale metabolic model of Saccharomyces cerevisiae S288C. It holds 3 reactions and 3 genes.

1. Xylose reductase, EC 1.1.1.21, 1.1.1.307
   H+ + NADPH + D-Xylose -> NADP+ + Xylitol  (cytosol)
   Genes: GRE3 [YHR104W]

2. Xylitol dehydrogenase  D xyulose forming, EC 1.1.1.14, 1.1.1.9
   NAD+ + Xylitol -> H+ + NADH + D-Xylulose  (cytosol)
   Genes: XYL2 [YLR070C]

3. Xylulokinase, EC 2.7.1.17
   ATP + D-Xylulose -> ADP + H+ + D-Xylulose 5-phosphate  (cytosol)
   Genes: XKS1 [YGR194C]

Genes: XKS1, GRE3, XYL2